One subsystem of Path2Models BMID000000142691, a genome-scale metabolic model of Synechococcus sp. (strain ATCC 27167 / PCC 6312): 32 reactions and 30 genes.
The model assigns no subsystems; reactions are grouped by the KEGG pathway of their KEGG reaction, so a group may be only a fragment of its pathway. Arrows are two-way because the pipeline did not curate directions.

1. D-fructose-1,6-bisphosphate D-glyceraldehyde-3-phosphate-lyase (glycerone-phosphate-forming), EC 4.1.2.13
   D-fructofuranose 1,6-bisphosphate(4-) <-> D-glyceraldehyde 3-phosphate + glycerone phosphate  (intracellular)
   Genes: Syn6312_0605

2. D-glyceraldehyde-3-phosphate:NAD+ oxidoreductase (phosphorylating), EC 1.2.1.12, 1.2.1.13, 1.2.1.59
   H(+) + NADH(2-) + 3-phosphonato-D-glyceroyl phosphate(4-) <-> D-glyceraldehyde 3-phosphate + NAD(+) + phosphate  (intracellular)
   Genes: Syn6312_2116 or Syn6312_2449 or Syn6312_3152

3. D-glyceraldehyde-3-phosphate aldose-ketose-isomerase, EC 5.3.1.1
   glycerone phosphate <-> D-glyceraldehyde 3-phosphate  (intracellular)
   Genes: Syn6312_2433

4. D-glyceraldehyde-3-phosphate:NADP+ oxidoreductase (phosphorylating), EC 1.2.1.13, 1.2.1.59
   H(+) + 3-phosphonato-D-glyceroyl phosphate(4-) + NADPH <-> NADP(+) + D-glyceraldehyde 3-phosphate + phosphate  (intracellular)
   Genes: Syn6312_3152 or Syn6312_2116 or Syn6312_2449

5. enzyme N6-(dihydrolipoyl)lysine:NAD+ oxidoreductase, EC 1.8.1.4
   H(+) + NADH(2-) + Enzyme N6-(lipoyl)lysine <-> dihydrolipoylprotein + NAD(+)  (intracellular)
   Genes: Syn6312_2283 or Syn6312_0124 or Syn6312_1467 or Syn6312_2351

6. acetyl-CoA:enzyme N6-(dihydrolipoyl)lysine S-acetyltransferase, EC 2.3.1.12
   dihydrolipoylprotein + acetyl-CoA(4-) <-> CoA + [Dihydrolipoyllysine-residue acetyltransferase] S-acetyldihydrolipoyllysine  (intracellular)
   Genes: Syn6312_2351 or Syn6312_0124 or Syn6312_1467 or Syn6312_2283

7. R03270, EC 1.2.4.1
   H(+) + [Dihydrolipoyllysine-residue acetyltransferase] S-acetyldihydrolipoyllysine + Thiamine diphosphate <-> 2-Hydroxyethyl-ThPP + Enzyme N6-(lipoyl)lysine  (intracellular)
   Genes: Syn6312_0124 or Syn6312_1467 or Syn6312_2283 or Syn6312_2351

8. pyruvate:thiamin diphosphate acetaldehydetransferase (decarboxylating), EC 1.2.4.1, 2.2.1.6, 4.1.1.1
   H(+) + H(+) + pyruvate + Thiamine diphosphate <-> CO(2) + 2-Hydroxyethyl-ThPP  (intracellular)
   Genes: Syn6312_0124 or Syn6312_1467 or Syn6312_0162 or Syn6312_1427 or Syn6312_3243 or Syn6312_2283 or Syn6312_2351

9. pyruvate:ferredoxin 2-oxidoreductase (CoA-acetylating), EC 1.2.7.-, 1.2.7.1
   H(+) + CO(2) + reduced ferredoxin + acetyl-CoA(4-) <-> CoA + oxidized ferredoxin + pyruvate  (intracellular)
   Genes: Syn6312_0124 or Syn6312_1467 or Syn6312_2283 or Syn6312_2351

10. ATP:pyruvate 2-O-phosphotransferase, EC 2.7.1.40
   pyruvate + ATP <-> H(+) + ADP + phosphoenolpyruvate  (intracellular)
   Genes: Syn6312_2113 or Syn6312_2392 or Syn6312_1595 or Syn6312_2968 or Syn6312_3435

11. 2-phospho-D-glycerate hydro-lyase (phosphoenolpyruvate-forming), EC 4.2.1.11
   H2O + phosphoenolpyruvate <-> 2-phospho-D-glycerate  (intracellular)
   Genes: Syn6312_2409

12. 2-Phospho-D-glycerate 2,3-phosphomutase, EC 5.4.2.1, 5.4.2.4
   3-phospho-D-glycerate <-> 2-phospho-D-glycerate  (intracellular)
   Genes: Syn6312_1590 or Syn6312_2564 or Syn6312_3623

13. ATP:oxaloacetate carboxy-lyase (transphosphorylating;phosphoenolpyruvate-forming), EC 4.1.1.49
   CO(2) + ADP + phosphoenolpyruvate <-> ATP + oxaloacetate  (intracellular)
   Genes: Syn6312_0592

14. GTP:oxaloacetate carboxy-lyase (adding GTP;phosphoenolpyruvate-forming), EC 4.1.1.32
   H(+) + oxaloacetate + GTP <-> CO(2) + GDP(2-) + phosphoenolpyruvate  (intracellular)
   Genes: Syn6312_0592

15. ITP:oxaloacetate carboxy-lyase (adding ITP; phosphoenolpyruvate-forming), EC 4.1.1.32, 4.1.1.49
   H(+) + CO(2) + phosphoenolpyruvate + IDP <-> ITP(3-) + oxaloacetate  (intracellular)
   Genes: Syn6312_0592

16. ATP:D-fructose-6-phosphate 1-phosphotransferase, EC 2.7.1.11
   H(+) + D-fructofuranose 1,6-bisphosphate(4-) + ADP <-> ATP + beta-D-fructofuranose 6-phosphate(2-)  (intracellular)
   Genes: Syn6312_0585 or Syn6312_0968 or Syn6312_2939

17. D-Fructose-1,6-bisphosphate 1-phosphohydrolase, EC 3.1.3.11
   H2O + D-fructofuranose 1,6-bisphosphate(4-) <-> beta-D-fructofuranose 6-phosphate(2-) + phosphate  (intracellular)
   Genes: Syn6312_0968 or Syn6312_2939 or Syn6312_0585

18. alpha-D-Glucose 6-phosphate ketol-isomerase, EC 5.3.1.9
   beta-D-fructofuranose 6-phosphate(2-) <-> alpha-D-glucose 6-phosphate(2-)  (intracellular)
   Genes: Syn6312_0183

19. alpha-D-Glucose 1-phosphate 1,6-phosphomutase, EC 5.4.2.10, 5.4.2.2, 5.4.2.5, 5.4.2.6, 5.4.2.8
   alpha-D-glucose 6-phosphate(2-) <-> alpha-D-glucose 1-phosphate(2-)  (intracellular)
   Genes: Syn6312_2236

20. alpha-D-Glucose 6-phosphate ketol-isomerase, EC 5.1.3.15, 5.3.1.9
   alpha-D-glucose 6-phosphate(2-) <-> beta-D-glucose 6-phosphate(2-)  (intracellular)
   Genes: Syn6312_0183

21. D-glucose-6-phosphate aldose-ketose-isomerase, EC 5.3.1.9
   beta-D-fructofuranose 6-phosphate(2-) <-> beta-D-glucose 6-phosphate(2-)  (intracellular)
   Genes: Syn6312_0183

22. ATP:beta-D-glucose 6-phosphotransferase, EC 2.7.1.1, 2.7.1.2
   H(+) + beta-D-glucose 6-phosphate(2-) + ADP <-> beta-D-glucose + ATP  (intracellular)
   Genes: Syn6312_3318

23. Polyphosphate:D-glucose 6-phosphotransferase, EC 2.7.1.63
   beta-D-glucose + an oligophosphate <-> an oligophosphate + beta-D-glucose 6-phosphate(2-)  (intracellular)
   Genes: Syn6312_3318

24. Polyphosphate:D-glucose 6-phosphotransferase, EC 2.7.1.63
   an oligophosphate + alpha-D-glucose <-> an oligophosphate + alpha-D-glucose 6-phosphate(2-)  (intracellular)
   Genes: Syn6312_3318

25. ATP:alpha-D-glucose 6-phosphotransferase, EC 2.7.1.1, 2.7.1.2
   H(+) + alpha-D-glucose 6-phosphate(2-) + ADP <-> ATP + alpha-D-glucose  (intracellular)
   Genes: Syn6312_3318

26. alpha-D-Glucose 6-phosphate phosphohydrolase, EC 3.1.3.9
   H2O + alpha-D-glucose 6-phosphate(2-) <-> phosphate + alpha-D-glucose  (intracellular)
   Genes: Syn6312_3318

27. ADP:D-glucose 6-phosphotransferase, EC 2.7.1.147
   H(+) + AMP + alpha-D-glucose 6-phosphate(2-) <-> ADP + alpha-D-glucose  (intracellular)
   Genes: Syn6312_3318

28. ADP:D-glucose 6-phosphotransferase, EC 2.7.1.147
   H(+) + AMP + beta-D-glucose 6-phosphate(2-) <-> beta-D-glucose + ADP  (intracellular)
   Genes: Syn6312_3318

29. ADP:D-fructose-6-phosphate 1-phosphotransferase, EC 2.7.1.146
   H(+) + AMP + D-fructofuranose 1,6-bisphosphate(4-) <-> ADP + beta-D-fructofuranose 6-phosphate(2-)  (intracellular)
   Genes: Syn6312_0585 or Syn6312_0968 or Syn6312_2939

30. ATP:3-phospho-D-glycerate 1-phosphotransferase, EC 2.7.2.3
   3-phosphonato-D-glyceroyl phosphate(4-) + ADP <-> 3-phospho-D-glycerate + ATP  (intracellular)
   Genes: Syn6312_2160

31. Acetate:CoA ligase (AMP-forming), EC 6.2.1.1
   diphosphate(3-) + AMP + acetyl-CoA(4-) <-> CoA + acetate + ATP  (intracellular)
   Genes: Syn6312_2464

32. Acetate:CoA ligase (ADP-forming), EC 6.2.1.13
   CoA + acetate + ATP <-> acetyl-CoA(4-) + ADP + phosphate  (intracellular)
   Genes: Syn6312_2464

Subsystem: Glycolysis / Gluconeogenesis